Path2Models BMID000000140669: Geraniol degradation
Organism: Acaryochloris marina (strain MBIC 11017)
2 reactions and 1 gene.
The model assigns no subsystems; reactions are grouped by the KEGG pathway of their KEGG reaction, so a group may be only a fragment of its pathway. Arrows are two-way because the pipeline did not curate directions.

1. 3-methylcrotonyl-CoA:acetyl-CoA C-acyltransferase, EC 2.3.1.16
   CoA + 5-methyl-3-oxo-4-hexenoyl-CoA <-> acetyl-CoA(4-) + 3-methylbut-2-enoyl-CoA  (intracellular)
   Genes: AM1_2149

2. 7-methyl-3-oxo-6-octenoyl-CoA:acetyl-CoA C-acyltransferase, EC 2.3.1.-, 2.3.1.16
   CoA + 7-methyl-3-oxooct-6-enoyl-CoA OK <-> acetyl-CoA(4-) + 5-methylhex-4-enoyl-CoA  (intracellular)
   Genes: AM1_2149